One subsystem of filtered-Reactions.tbl (DriesClose/Validation-PaRMMoSaHN), a genome-scale metabolic model of an organism or community that the file does not name: 58 reactions and 2 genes.

1. 2,5-dioxopentanoate:NADP+ 5-oxidoreductase, EC 1.2.1.3, 1.1.1.70
   H2O + NADP + 2,5-Dioxopentanoate ⇌ 2 H+ + 2-Oxoglutarate + NADPH  (cytosol)
   Genes: KMAKEL_18435 or KMAKEL_18440

2. Acetaldehyde:NAD+ oxidoreductase, EC 1.2.1.3, 1.1.1.70
   H2O + NAD + Acetaldehyde → 2 H+ + NADH + Acetate  (cytosol)
   Genes: KMAKEL_18435 or KMAKEL_18440

3. 3-aminopropanal:NAD+ oxidoreductase, EC 1.2.1.3, 1.1.1.70
   2 H+ + NADH + beta-Alanine ⇌ H2O + NAD + 3-Aminopropanal  (cytosol)
   Genes: KMAKEL_18435 or KMAKEL_18440

4. Butanoate:CoA ligase (AMP-forming), EC 6.2.1.3
   ATP + CoA + Butyrate → H+ + AMP + PPi + Butyryl-CoA  (cytosol)

5. Palmitate:CoA ligase (AMP-forming), EC 6.2.1.3
   ATP + CoA + Palmitate → H+ + AMP + PPi + Palmitoyl-CoA  (cytosol)

6. D-Glyceraldehyde:NAD+ oxidoreductase, EC 1.2.1.3, 1.1.1.70
   H2O + NAD + D-Glyceraldehyde → 2 H+ + NADH + Glycerate  (cytosol)
   Genes: KMAKEL_18435 or KMAKEL_18440

7. 4-Aminobutyraldehyde:NAD+ oxidoreductase, EC 1.2.1.3, 1.1.1.70
   H2O + NADP + 4-Aminobutanal → 2 H+ + NADPH + GABA  (cytosol)
   Genes: KMAKEL_18435 or KMAKEL_18440

8. 4-aminobutanal:NAD+ 1-oxidoreductase, EC 1.2.1.3, 1.1.1.70
   H2O + NAD + 4-Aminobutanal → 2 H+ + NADH + GABA  (cytosol)
   Genes: KMAKEL_18435 or KMAKEL_18440

9. Indole-3-acetaldehyde:NAD+ oxidoreductase, EC 1.2.1.3, 1.1.1.70
   H2O + NAD + Indoleacetaldehyde ⇌ 2 H+ + NADH + Indoleacetate  (cytosol)
   Genes: KMAKEL_18435 or KMAKEL_18440

10. 2-Propyn-1-al:NAD+ oxidoreductase, EC 1.2.1.3, 1.1.1.70
   H2O + NAD + 2-Propyn-1-al ⇌ 2 H+ + NADH + Propynoate  (cytosol)
   Genes: KMAKEL_18435 or KMAKEL_18440

11. D-Glucuronolactone:NAD+ oxidoreductase, EC 1.2.1.3, 1.1.1.70
   2 H2O + NAD + Glucurone → 3 H+ + NADH + D-Glucarate  (cytosol)
   Genes: KMAKEL_18435 or KMAKEL_18440

12. 4-Trimethylammoniobutanal:NAD+ 1-oxidoreductase, EC 1.2.1.3, 1.1.1.70
   H2O + NAD + 4-Trimethylammoniobutanal ⇌ 2 H+ + NADH + gamma-butyrobetaine  (cytosol)
   Genes: KMAKEL_18435 or KMAKEL_18440

13. 3,4-Dihydroxyphenylacetaldehyde:NAD+ oxidoreductase, EC 1.2.1.3, 1.1.1.70
   H2O + NAD + Protocatechuatealdehyde ⇌ 2 H+ + NADH + Homoprotocatechuate  (cytosol)
   Genes: KMAKEL_18435 or KMAKEL_18440

14. (S)-Methylmalonate semialdehyde:NAD+ oxidoreductase, EC 1.2.1.3, 1.1.1.70
   H2O + NAD + 3-Oxo-2-methylpropanoate ⇌ 2 H+ + NADH + Methylmalonate  (cytosol)
   Genes: KMAKEL_18435 or KMAKEL_18440

15. Imidazole acetaldehyde:NAD+ oxidoreductase, EC 1.2.1.3, 1.1.1.70
   H2O + NAD + Imidazole acetaldehyde ⇌ 2 H+ + NADH + 4-Imidazoleacetate  (cytosol)
   Genes: KMAKEL_18435 or KMAKEL_18440

16. 3alpha,7alpha-Dihydroxy-5beta-cholestan-26-al:NAD+ oxidoreductase, EC 1.2.1.3, 1.1.1.70
   H2O + NAD + 3alpha,7alpha-Dihydroxy-5beta-cholestan-26-al ⇌ 2 H+ + NADH + 3alpha,7alpha-Dihydroxy-5beta-cholestanate  (cytosol)
   Genes: KMAKEL_18435 or KMAKEL_18440

17. 3,4-Dihydroxymandelaldehyde:NAD+ oxidoreductase, EC 1.2.1.3, 1.1.1.70
   H2O + NAD + 3,4-Dihydroxymandelaldehyde ⇌ 2 H+ + NADH + Dihydroxymandelic acid  (cytosol)
   Genes: KMAKEL_18435 or KMAKEL_18440

18. 3-Methoxy-4-hydroxyphenylglycolaldehyde:NAD+ oxidoreductase, EC 1.2.1.3, 1.1.1.70
   H2O + NAD + 3-Methoxy-4-hydroxyphenylglycolaldehyde ⇌ 2 H+ + NADH + Vanillylmandelic acid  (cytosol)
   Genes: KMAKEL_18435 or KMAKEL_18440

19. 5-Hydroxyindoleacetaldehyde:NAD+ oxidoreductase, EC 1.2.1.3, 1.1.1.70
   H2O + NAD + 5-Hydroxyindoleacetaldehyde ⇌ 2 H+ + NADH + 5-Hydroxyindoleacetate  (cytosol)
   Genes: KMAKEL_18435 or KMAKEL_18440

20. N4-Acetylaminobutanal:NAD+ oxidoreductase, EC 1.2.1.3, 1.1.1.70
   H2O + NAD + N4-Acetylaminobutanal ⇌ 2 H+ + NADH + 4-Acetamidobutanoate  (cytosol)
   Genes: KMAKEL_18435 or KMAKEL_18440

21. Chloroacetaldehyde:NAD+ oxidoreductase, EC 1.2.1.3, 1.1.1.70
   H2O + NAD + 2-Chloroethanal ⇌ 2 H+ + NADH + Chloroacetic acid  (cytosol)
   Genes: KMAKEL_18435 or KMAKEL_18440

22. Aldehyde:NAD+ oxidoreductase, EC 1.2.1.3, 1.1.1.70
   H2O + NAD + Perillaldehyde ⇌ 2 H+ + NADH + Perillic acid  (cytosol)
   Genes: KMAKEL_18435 or KMAKEL_18440

23. FACOAL140(ISO), EC 6.2.1.3
   ATP + CoA + fa1 → AMP + PPi + fa1coa  (cytosol)

24. FACOAL150(anteiso), EC 6.2.1.3
   ATP + CoA + fa4 → AMP + PPi + fa4coa  (cytosol)

25. FACOAL150(ISO), EC 6.2.1.3
   ATP + CoA + fa3 → AMP + PPi + fa3coa  (cytosol)

26. FACOAL160(ISO), EC 6.2.1.3
   ATP + CoA + fa6 → AMP + PPi + fa6coa  (cytosol)

27. FACOAL170(anteiso), EC 6.2.1.3
   ATP + CoA + fa12 → AMP + PPi + fa12coa  (cytosol)

28. FACOAL170(ISO), EC 6.2.1.3
   ATP + CoA + fa11 → AMP + PPi + fa11coa  (cytosol)

29. acyl-coenzyme A ligase, EC 6.2.1.3
   ATP + CoA + Myristic acid → H+ + AMP + PPi + Myristoyl-CoA  (cytosol)

30. fatty-acid-CoA ligase (decanoate transport via vectoral Co-A coupling), EC 6.2.1.3
   ATP [cytosol] + CoA [cytosol] + H+ [extracellular space] + Decanoate [extracellular space] → 2 H+ [cytosol] + AMP [cytosol] + PPi [cytosol] + Decanoyl-CoA [cytosol]

31. fatty-acid-CoA ligase (dodecanoate transport via vectoral Co-A coupling), EC 6.2.1.3
   ATP [cytosol] + CoA [cytosol] + H+ [extracellular space] + ddca [extracellular space] → 2 H+ [cytosol] + AMP [cytosol] + PPi [cytosol] + Lauroyl-CoA [cytosol]

32. fatty-acid-CoA ligase (tetradecanoate transport via vectoral Co-A coupling), EC 6.2.1.3
   ATP [cytosol] + CoA [cytosol] + H+ [extracellular space] + Myristic acid [extracellular space] → 2 H+ [cytosol] + AMP [cytosol] + PPi [cytosol] + Myristoyl-CoA [cytosol]

33. fatty-acid-CoA ligase (tetradecenoate transport via vectoral Co-A coupling), EC 6.2.1.3
   ATP [cytosol] + CoA [cytosol] + H+ [extracellular space] + tetradecenoate [extracellular space] → H+ [cytosol] + AMP [cytosol] + PPi [cytosol] + Tetradecenoyl-CoA [cytosol]

34. fatty-acid-CoA ligase (hexadecanoate transport via vectoral Co-A coupling), EC 6.2.1.3
   ATP [cytosol] + CoA [cytosol] + H+ [extracellular space] + Palmitate [extracellular space] → 2 H+ [cytosol] + AMP [cytosol] + PPi [cytosol] + Palmitoyl-CoA [cytosol]

35. fatty-acid-CoA ligase (hexadecenoate transport via vectoral Co-A coupling), EC 6.2.1.3
   ATP [cytosol] + CoA [cytosol] + H+ [extracellular space] + hexadecenoate [extracellular space] → H+ [cytosol] + AMP [cytosol] + PPi [cytosol] + Hexadecenoyl-CoA [cytosol]

36. fatty-acid-CoA ligase (octadecanoate transport via vectoral Co-A coupling), EC 6.2.1.3
   ATP [cytosol] + CoA [cytosol] + H+ [extracellular space] + ocdca [extracellular space] → 2 H+ [cytosol] + AMP [cytosol] + PPi [cytosol] + strcoa [cytosol]

37. fatty-acid-CoA ligase (octadecenoate transport via vectoral Co-A coupling), EC 6.2.1.3
   ATP [cytosol] + CoA [cytosol] + H+ [extracellular space] + octadecenoate [extracellular space] → H+ [cytosol] + AMP [cytosol] + PPi [cytosol] + Octadecenoyl-CoA [cytosol]

38. fatty-acid-CoA ligase (hexanoate transport via vectoral Co-A coupling), EC 6.2.1.3
   ATP [cytosol] + CoA [cytosol] + H+ [extracellular space] + Hexanoate [extracellular space] → 2 H+ [cytosol] + AMP [cytosol] + PPi [cytosol] + Hexanoyl-CoA [cytosol]

39. fatty-acid-CoA ligase (octanoate transport via vectoral Co-A coupling), EC 6.2.1.3
   ATP [cytosol] + CoA [cytosol] + H+ [extracellular space] + octanoate [extracellular space] → 2 H+ [cytosol] + AMP [cytosol] + PPi [cytosol] + Octanoyl-CoA [cytosol]

40. fatty-acid--CoA ligase (octadecynoate), EC 6.2.1.3
   ATP + CoA + octadecynoate → AMP + PPi + Octadecynoyl-CoA  (cytosol)

41. acyl-coenzyme A ligase, EC 6.2.1.3
   ATP + CoA + ocdca → H+ + AMP + PPi + strcoa  (cytosol)

42. acyl-coenzyme A ligase, EC 6.2.1.3
   ATP + CoA + ddca → H+ + AMP + PPi + Lauroyl-CoA  (cytosol)

43. fatty-acid--CoA ligase (decanoate), peroxisomal, EC 6.2.1.3
   ATP + CoA + Decanoate → H+ + AMP + PPi + Decanoyl-CoA  (cytosol)

44. 1-octanal dehydrogenase (NAD+), EC 1.2.1.3, 1.1.1.70
   H2O + NAD + octanal ⇌ 2 H+ + NADH + octanoate  (cytosol)
   Genes: KMAKEL_18435 or KMAKEL_18440

45. octanoyl-CoA ligase, EC 6.2.1.3
   ATP + CoA + octanoate → H+ + AMP + PPi + Octanoyl-CoA  (cytosol)

46. fatty aldehyde dehydrogenase, EC 1.2.1.3, 1.1.1.70
   H2O + NAD + 1-Octanal ⇌ 2 H+ + NADH + octanoate  (cytosol)
   Genes: KMAKEL_18435 or KMAKEL_18440

47. fatty-acid--CoA ligase (Iso-C16:1), EC 6.2.1.3
   ATP + CoA + Fatty acid (Iso-C16:1) ⇌ H+ + AMP + PPi + Iso-C16:1 CoA  (cytosol)

48. fatty-acid--CoA ligase (anteiso-C17:1), EC 6.2.1.3
   ATP + CoA + Fatty acid (Anteiso-C17:1) ⇌ H+ + AMP + PPi + Anteiso-C17:1 CoA  (cytosol)

49. fatty-acid--CoA ligase (Iso-C17:1), EC 6.2.1.3
   ATP + CoA + Fatty acid (Iso-C17:1) ⇌ H+ + AMP + PPi + Iso-C17:1 CoA  (cytosol)

50. fatty-acid--CoA ligase (Iso-C14:0), EC 6.2.1.3
   ATP + CoA + fa1 → AMP + PPi + Iso-C14:0 CoA  (cytosol)

51. fatty-acid--CoA ligase (anteiso-C15:0), EC 6.2.1.3
   ATP + CoA + fa4 → AMP + PPi + Anteiso-C15:0 CoA  (cytosol)

52. fatty-acid--CoA ligase (Iso-C15:0), EC 6.2.1.3
   ATP + CoA + fa3 → AMP + PPi + Iso-C15:0 CoA  (cytosol)

53. fatty-acid--CoA ligase (Iso-C16:0), EC 6.2.1.3
   ATP + CoA + fa6 → AMP + PPi + Iso-C16:0 CoA  (cytosol)

54. fatty-acid--CoA ligase (Iso-C17:0), EC 6.2.1.3
   ATP + CoA + fa11 → AMP + PPi + Iso-C17:0 CoA  (cytosol)

55. acyl coa transferase (c18:1(c9)), EC 6.2.1.3
   ATP + CoA + Oleate → H+ + AMP + PPi + cis-octadec-9-enoyl-coa  (cytosol)

56. aldehyde dehydrogenase, putative / antiquitin, putative, EC 1.2.1.3, 1.1.1.70
   H2O + NADP + Acetaldehyde → 2 H+ + NADPH + Acetate  (cytosol)
   Genes: KMAKEL_18435 or KMAKEL_18440

57. 3-Butyn-1-al:NAD+ oxidoreductase, EC 1.2.1.3, 1.1.1.70
   H2O + NAD + 3-Butyn-1-al ⇌ 2 H+ + NADH + 3-Butynoate  (cytosol)
   Genes: KMAKEL_18435 or KMAKEL_18440

58. ALDEHYDE DEHYDROGENASE, EC 1.2.1.3, 1.1.1.70
   H2O + NAD + 2-Oxopropanal → Pyruvate + 2 H+ + NADH  (cytosol)
   Genes: KMAKEL_18435 or KMAKEL_18440

Subsystem: octane oxidation